A KEGG organism pathway
Organism: Pseudoalteromonas sp. 13-15
Derived from the reference map by orthology, which does not show that the pathway is active here.
Only part of this genome's gene assignments is listed here.

Reactions
- Palmitoyl-CoA => trans-Hexadec-2-enoyl-CoA. Palmitoyl-CoA + FAD <=> trans-Hexadec-2-enoyl-CoA + FADH2 (R01279, EC 1.3.99.-). Catalysed by acyl-CoA dehydrogenase: fadE (ATS72_006030).
- Tetradecanoyl-CoA => trans-Tetradec-2-enoyl-CoA. Tetradecanoyl-CoA + FAD <=> trans-Tetradec-2-enoyl-CoA + FADH2 (R03990, EC 1.3.99.-). Catalysed by acyl-CoA dehydrogenase: fadE.
- Lauroyl-CoA => 2-trans-Dodecenoyl-CoA. Lauroyl-CoA + FAD <=> 2-trans-Dodecenoyl-CoA + FADH2 (R03857, EC 1.3.99.-). Catalysed by acyl-CoA dehydrogenase: fadE.
- Decanoyl-CoA => trans-Dec-2-enoyl-CoA. Decanoyl-CoA + FAD <=> trans-Dec-2-enoyl-CoA + FADH2 (R04754, EC 1.3.99.-). Catalysed by acyl-CoA dehydrogenase: fadE.
- Octanoyl-CoA => trans-Oct-2-enoyl-CoA. Octanoyl-CoA + FAD <=> trans-Oct-2-enoyl-CoA + FADH2 (R03777, EC 1.3.99.-). Catalysed by acyl-CoA dehydrogenase: fadE.
- Hexanoyl-CoA => trans-Hex-2-enoyl-CoA. Hexanoyl-CoA + FAD <=> trans-Hex-2-enoyl-CoA + FADH2 (R04751, EC 1.3.99.-). Catalysed by acyl-CoA dehydrogenase: fadE.
- Butanoyl-CoA => Crotonoyl-CoA. Butanoyl-CoA + FAD <=> FADH2 + Crotonoyl-CoA (R01175, EC 1.3.99.-). Catalysed by acyl-CoA dehydrogenase: fadE.

Name of this pathway: Fatty acid degradation - Pseudoalteromonas sp. 13-15
KEGG pathway psuz00071
Class: Metabolism > Lipid metabolism
